ModelinRefCondition_adn (SystemsBioinformatics/cbmpy): Glycolysis / Gluconeogenesis
Organism: an organism or community that the file does not name
22 reactions.
The model file names no subsystems; reactions are grouped by the subsystem or pathway that their identifiers have in BiGG, VMH, KEGG or MetaCyc, so a group may be only a fragment of its pathway.

- ATP + D-Glucose => ADP + H+ + D-Glucose 6-phosphate in the cytosol. Glucokinase, no gene assigned.
- D-Glycerate 2-phosphate <=> H2O + Phosphoenolpyruvate in the cytosol. enolase (EC 4.2.1.11), no gene assigned.
- ADP + H+ + Phosphoenolpyruvate => ATP + Pyruvate in the cytosol. pyruvate kinase (EC 2.7.1.40), no gene assigned.
- Nicotinamide adenine dinucleotide + Coenzyme A + Pyruvate => Nicotinamide adenine dinucleotide - reduced + CO2 + Acetyl-CoA in the cytosol. pyruvate dehydrogenase (EC 1.2.1, 1.2.1.51, 1.2.4.1), no gene assigned.
- ATP + H2O + Pyruvate => 2 H+ + Phosphate + AMP + Phosphoenolpyruvate in the cytosol. phosphoenolpyruvate synthase (EC 2.7.9.2), no gene assigned.
- Coenzyme A + Pyruvate + 2 Oxidized ferredoxin => H+ + CO2 + Acetyl-CoA + 2 Reduced ferredoxin in the cytosol. Pyruvate-ferredoxin oxidoreductase (EC 1.2.7.1, 1.2.7.11), no gene assigned.
- D-Glycerate 2-phosphate <=> 3-Phospho-D-glycerate in the cytosol. phosphoglycerate mutase (EC 5.4.2.1, 5.4.2.11, 5.4.2.12), no gene assigned.
- ATP + 3-Phospho-D-glycerate <=> ADP + 3-Phospho-D-glyceroyl phosphate in the cytosol. phosphoglycerate kinase (EC 2.7.2.3), no gene assigned.
- H+ + Nicotinamide adenine dinucleotide phosphate - reduced + 3-Phospho-D-glyceroyl phosphate => Nicotinamide adenine dinucleotide phosphate + Phosphate + Glyceraldehyde 3-phosphate in the cytosol. glyceraldehyde-3-phosphate dehydrogenase (NAD(P)+) (phosphorylating) (EC 1.2.1.13, 1.2.1.59), no gene assigned.
- Dihydroxyacetone phosphate <=> Glyceraldehyde 3-phosphate in the cytosol. triose-phosphate isomerase (EC 5.3.1.1), no gene assigned.
- D-Fructose 1,6-bisphosphate <=> Glyceraldehyde 3-phosphate + Dihydroxyacetone phosphate in the cytosol. fructose-bisphosphate aldolase (EC 4.1.2.13), no gene assigned.
- 3-Phospho-D-glyceroyl phosphate <=> H+ + 2,3-Disphospho-D-glycerate in the cytosol. Diphosphoglyceromutase (EC 5.4.2.4), no gene assigned.
- ATP + D-Glucose => ADP + D-Glucose 6-phosphate + H+ in the cytosol. hexokinase (D-glucose_ATP) (EC 2.7.1.1, 2.7.1.2), no gene assigned.
- D-Glucose 6-phosphate <=> D-Fructose 6-phosphate in the cytosol. Glucose-6-phosphate isomerase (EC 5.3.1.9), no gene assigned.
- ATP + D-Fructose 6-phosphate => ADP + H+ + D-Fructose 1,6-bisphosphate in the cytosol. Phosphofructokinase (EC 2.7.1.11), no gene assigned.
- H2O + D-Fructose 1,6-bisphosphate => Phosphate + D-Fructose 6-phosphate in the cytosol. fructose-bisphosphatase (EC 3.1.3.11), no gene assigned.
- Nicotinamide adenine dinucleotide phosphate + Ethanol <=> H+ + Nicotinamide adenine dinucleotide phosphate - reduced + Acetaldehyde in the cytosol. alcohol dehydrogenase (ethanol, NADP) (EC 1.1.1.1, 1.1.1.184, 1.1.1.2), no gene assigned.
- Phosphate + Glycogen => D-Glucose 1-phosphate in the cytosol. glycogen phosphorylase, no gene assigned.
- ATP + H+ + D-Glucose 1-phosphate => Diphosphate + ADPglucose in the cytosol. glucose-1-phosphate adenylyltransferase (EC 2.7.7.27), no gene assigned.
- ADPglucose => ADP + H+ + Glycogen in the cytosol. glycogen synthase (ADPGlc) (EC 2.4.1.21), no gene assigned.
- Glycogen => branching glycogen in the cytosol. 1,4-alpha-glucan branching enzyme (glycogen -> bglycogen) (EC 2.4.1.18), no gene assigned.
- Phosphate + branching glycogen => D-Glucose 1-phosphate in the cytosol. glycogen phosphorylase (EC 2.4.1.1), no gene assigned.